AGORA2 Bacillus cereus HuA2 3: Biosynthesis of 12-, 14- and 16-membered macrolides
Organism: Bacillus cereus HuA2 3
3 reactions and 2 genes.

reaction | equation | compartment | EC | gene rule | PMID
S-Adenosyl-L-methionine: Avermectin B2b aglycone methyltransferase | Avermectin B2b aglycone + S-Adenosyl-L-methionine <=> S-Adenosyl-L-homocysteine + Avermectin A2b aglycone + H+ | cytosol | - | WP_000428841.1 or IG5_RS10325 | -
S-Adenosyl-L-methionine: Avermectin B1a aglycone methyltransferase | Avermectin B1a aglycone + S-Adenosyl-L-methionine <=> S-Adenosyl-L-homocysteine + Avermectin A1a aglycone + H+ | cytosol | - | WP_000428841.1 or IG5_RS10325 | -
S-Adenosyl-L-methionine:  Avermectin B1b aglycone methyltransferase | Avermectin B1b aglycone + S-Adenosyl-L-methionine <=> S-Adenosyl-L-homocysteine + Avermectin A1b aglycone + H+ | cytosol | - | WP_000428841.1 or IG5_RS10325 | -